One subsystem of Lactobacillus kefiranofaciens subsp. kefirgranum DSM 10550 = JCM 8572 (Tjmoutinho/Lactobacillus), a genome-scale metabolic model of Lactobacillus kefiranofaciens subsp. kefirgranum DSM 10550 = JCM 8572: 12 reactions and 12 genes.
The model file names no subsystems; reactions are grouped by the subsystem or pathway that their identifiers have in BiGG, VMH, KEGG or MetaCyc, so a group may be only a fragment of its pathway.

1. CDP-3,6-dideoxy-D-glucose 2-epimerase, EC 5.1.3.10
   CDPparatose ⇌ CDPtyvelose  (cytosol)
   Genes: 1423828_._3_._peg_._850

2. N-Acetyl-D-glucosamine-6-phosphate amidohydrolase, EC 3.5.1.25
   H2O + N-Acetyl-D-glucosamine 6-phosphate ⇌ Acetate + D-Glucosamine phosphate  (cytosol)
   Genes: 1423828_._3_._peg_._1447

3. D-glucosamine-6-phosphate aminohydrolase (ketol isomerizing), EC 3.5.99.6
   H2O + D-Glucosamine phosphate → NH3 + D-fructose-6-phosphate  (cytosol)
   Genes: 1423828_._3_._peg_._2756

4. D-Glucosamine 1-phosphate 1,6-phosphomutase, EC 5.4.2.10
   D-Glucosamine1-phosphate ⇌ D-Glucosamine phosphate  (cytosol)
   Genes: 1423828_._3_._peg_._402

5. UDP-N-acetylmuramate:NADP+ oxidoreductase, EC 1.1.1.158, 1.3.1.98
   NADP + UDP-MurNAc ⇌ NADPH + H+ + UDP-N-acetylglucosamine enolpyruvate  (cytosol)
   Genes: 1423828_._3_._peg_._389

6. Phosphoenolpyruvate:UDP-N-acetyl-D-glucosamine 1-carboxyvinyl-transferase, EC 2.5.1.7
   UDP-N-acetylglucosamine + Phosphoenolpyruvate ⇌ Phosphate + UDP-N-acetylglucosamine enolpyruvate  (cytosol)
   Genes: 1423828_._3_._peg_._351

7. Acetyl-CoA:D-glucosamine-1-phosphate N-acetyltransferase, EC 2.3.1.157
   Acetyl-CoA + D-Glucosamine1-phosphate → CoA + H+ + N-Acetyl-D-glucosamine1-phosphate  (cytosol)
   Genes: 1423828_._3_._peg_._2594 and 1423828_._3_._peg_._2594

8. UTP:N-acetyl-alpha-D-glucosamine-1-phosphate uridylyltransferase, EC 2.7.7.23
   UTP + N-Acetyl-D-glucosamine1-phosphate ⇌ PPi + UDP-N-acetylglucosamine  (cytosol)
   Genes: (1423828_._3_._peg_._2594 and 1423828_._3_._peg_._2594) or 1423828_._3_._peg_._354

9. UDP-N-acetyl-D-glucosamine 2-epimerase, EC 3.2.1.183, 5.1.3.14
   H2O + UDP-N-acetylglucosamine → UDP + N-Acetyl-D-mannosamine  (cytosol)
   Genes: 1423828_._3_._peg_._850

10. UDP-N-acetyl-D-glucosamine 4-epimerase, EC 5.1.3.2, 5.1.3.7
   UDP-N-acetylglucosamine ⇌ UDP-N-acetyl-D-galactosamine  (cytosol)
   Genes: 1423828_._3_._peg_._2557 or 1423828_._3_._peg_._2558 or 1423828_._3_._peg_._2559

11. UDP-N-acetyl-D-glucosamine 2-epimerase, EC 5.1.3.14
   UDP-N-acetylglucosamine ⇌ UDP-N-acetyl-D-mannosamine  (cytosol)
   Genes: 1423828_._3_._peg_._850

12. ATP:D-galacturonate 1-phosphotransferase, EC 2.7.1.44
   ATP + D-Galacturonate ⇌ ADP + H+ + D-Galacturonate 1-phosphate  (cytosol)
   Genes: 1423828_._3_._peg_._804

Genes: 1423828_._3_._peg_._850, 1423828_._3_._peg_._2557, 1423828_._3_._peg_._2558, 1423828_._3_._peg_._2559, 1423828_._3_._peg_._1447, 1423828_._3_._peg_._2756, 1423828_._3_._peg_._389, 1423828_._3_._peg_._351, 1423828_._3_._peg_._2594, 1423828_._3_._peg_._804, 1423828_._3_._peg_._402, 1423828_._3_._peg_._354

Subsystem: Amino sugar and nucleotide sugar metabolism